Fructose and mannose metabolism in an organism or community that the file does not name
Subsystem of bin_41 (msysbio/microbetag), a genome-scale metabolic model of an organism or community that the file does not name. It holds 8 reactions and 6 genes.
The model file names no subsystems; reactions are grouped by the subsystem or pathway that their identifiers have in BiGG, VMH, KEGG or MetaCyc, so a group may be only a fragment of its pathway.

- ATP + Beta D-Galactose => ADP + D-Galactose 6-phosphate + H+ in the cytosol. A6PAG2, no gene assigned.
- CTP + D-Fructose 6-phosphate => CDP + D-Fructose 1,6-bisphosphate + H+ in the cytosol. CD6P, encoded by SCN18_26_2_15_R1_F_scaffold_289_12200_13165__ or SCN18_26_2_15_R1_F_scaffold_63_42704_43933__.
- Alpha D-glucose => D-Fructose in the cytosol. DGAK, no gene assigned.
- D-Fructose 1-phosphate <=> Dihydroxyacetone phosphate + D-Glyceraldehyde in the cytosol. D Fructose 1 phosphate D glyceraldehyde 3 phosphate lyase (EC 4.1.2.13), no gene assigned.
- D-Fructose 6-phosphate + ITP => D-Fructose 1,6-bisphosphate + H+ + IDP in the cytosol. ID6P, encoded by SCN18_26_2_15_R1_F_scaffold_289_12200_13165__ or SCN18_26_2_15_R1_F_scaffold_63_42704_43933__.
- GTP + H+ + D-Mannose 1-phosphate => GDP-D-mannose + Diphosphate in the cytosol. Mannose 1 phosphate guanylyltransferase (EC 2.7.7.13), encoded by SCN18_26_2_15_R1_F_scaffold_185_61796_64294__ or SCN18_26_2_15_R1_F_scaffold_47_345689_346774__.
- Nicotinamide adenine dinucleotide + D-Sorbitol => D-Fructose + H+ + Nicotinamide adenine dinucleotide - reduced in the cytosol. D sorbitol dehydrogenase  D fructose producing (EC 1.1.1.14, 1.1.1.15), encoded by SCN18_26_2_15_R1_F_scaffold_10_191811_192866__ or SCN18_26_2_15_R1_F_scaffold_506_17413_18534__.
- D-Fructose 6-phosphate + UTP => D-Fructose 1,6-bisphosphate + H+ + UDP in the cytosol. UTP:D-fructose-6-phosphate 1-phosphotransferase EC:2.7.1.11, encoded by SCN18_26_2_15_R1_F_scaffold_289_12200_13165__ or SCN18_26_2_15_R1_F_scaffold_63_42704_43933__.

Genes: SCN18_26_2_15_R1_F_scaffold_289_12200_13165__, SCN18_26_2_15_R1_F_scaffold_63_42704_43933__, SCN18_26_2_15_R1_F_scaffold_185_61796_64294__, SCN18_26_2_15_R1_F_scaffold_47_345689_346774__, SCN18_26_2_15_R1_F_scaffold_10_191811_192866__, SCN18_26_2_15_R1_F_scaffold_506_17413_18534__